Benzoxazinoid biosynthesis in Brevibacillus brevis (strain 47 / JCM 6285 / NBRC 100599)
Subsystem of Path2Models BMID000000140678, a genome-scale metabolic model of Brevibacillus brevis (strain 47 / JCM 6285 / NBRC 100599). It holds 1 reaction and 3 genes.
The model assigns no subsystems; reactions are grouped by the KEGG pathway of their KEGG reaction, so a group may be only a fragment of its pathway. Arrows are two-way because the pipeline did not curate directions.

reaction | equation | compartment | EC | gene rule | PMID
MNXR5141_i: (1S,2R)-1-C-(indol-3-yl)glycerol 3-phosphate D-glyceraldehyde-3-phosphate-lyase | indole + D-glyceraldehyde 3-phosphate <-> (1S,2R)-1-C-(indol-3-yl)glycerol 3-phosphate(2-) | intracellular | 4.1.2.8, 4.2.1.20 | BBR47_24780 or MetaCyc_GHYS_2602_MONOMER or MetaCyc_GHYS_2603_MONOMER | -